SRR9220178.asm1 (Gibbons-Lab/2021_microbiome_course_data): Methylglyoxal Metabolism
Organism: an organism or community that the file does not name
6 reactions and 8 genes.
The model file names no subsystems; reactions are grouped by the subsystem or pathway that their identifiers have in BiGG, VMH, KEGG or MetaCyc, so a group may be only a fragment of its pathway.

1. Methylglyoxal synthase, EC 4.2.3.3
   Dihydroxyacetone phosphate → Methylglyoxal + Phosphate  (cytosol)
   Genes: k141_53_45 (can also be spontaneous)

2. Aldose reductase (methylglyoxal), EC 1.1.1.-
   H+ + Methylglyoxal + NADPH → Acetol cytosol + NADP+  (cytosol)
   Genes: k141_19_53 or k141_2_122 or k141_35_38 or k141_44_69

3. D-Lactaldehyde:NAD+ 1-oxidoreductase, EC 1.1.1.78, 1.1.1.79
   H+ + Methylglyoxal + NADH → D-Lactaldehyde + NAD+  (cytosol)
   Genes: k141_2_122 or k141_44_69

4. Lacaldehyde reductase (R-propane-1,2-diol forming), EC 1.1.1.77
   H+ + D-Lactaldehyde + NADH ⇌ (R)-Propane-1,2-diol + NAD+  (cytosol)
   Genes: k141_2_122

5. Lactoylglutathione lyase, EC 4.4.1.5
   Reduced glutathione + Methylglyoxal → (R)-S-Lactoylglutathione  (cytosol)
   Genes: k141_13_81 or k141_22_304

6. Hydroxyacylglutathione hydrolase, EC 3.1.2.6
   H2O + (R)-S-Lactoylglutathione → Reduced glutathione + H+ + D-Lactate  (cytosol)
   Genes: k141_33_32